Glycolysis/gluconeogenesis in Enterococcus faecalis B4411
Subsystem of AGORA2 Enterococcus faecalis B4411, a genome-scale metabolic model of Enterococcus faecalis B4411, version 2.01. It holds 30 reactions and 36 genes.

1. 6-phospho-beta-glucosidase, EC 3.2.1.86
   H2O + Salicin 6-phosphate => 2-(Hydroxymethyl)phenol + D-Glucose 6-phosphate  (cytosol)
   Genes: SQI_RS17920 or SQI_RS13610 or SQI_RS12685 or SQI_RS07135 or SQI_RS07225 or SQI_RS07130 or SQI_RS11860

2. alpha-D-Glucose 6-phosphate ketol-isomerase, EC 5.3.1.9
   D-Glucose 6-phosphate <=> beta-D-glucose 6-phosphate  (cytosol)
   Genes: SQI_RS12710

3. beta-D-Glucose 6-phosphate ketol-isomerase, EC 5.3.1.9
   beta-D-glucose 6-phosphate <=> D-Fructose 6-phosphate  (cytosol)
   Genes: SQI_RS12710

4. Phosphofructokinase, EC 2.7.1.11
   ATP + D-Fructose 6-phosphate => ADP + D-Fructose 1,6-bisphosphate + H+  (cytosol)
   Genes: 1157406.3.1405_22.peg

5. Fructose-Bisphosphate Aldolase, EC 4.1.2.13
   D-Fructose 1,6-bisphosphate <=> Dihydroxyacetone phosphate + Glyceraldehyde 3-phosphate  (cytosol)
   Genes: 1157406.3.1523_5.peg

6. Triose-Phosphate Isomerase, EC 5.3.1.1
   Dihydroxyacetone phosphate <=> Glyceraldehyde 3-phosphate  (cytosol)
   Genes: 1157406.3.2277_45.peg

7. Glyceraldehyde-3-Phosphate Dehydrogenase, EC 1.2.1.12, 1.2.1.59
   Glyceraldehyde 3-phosphate + NAD+ + phosphate <=> 3-Phospho-D-glyceroyl phosphate + H+ + NADH  (cytosol)

8. Phosphoglycerate Kinase, EC 2.7.2.3
   3-Phospho-D-glycerate + ATP <=> 3-Phospho-D-glyceroyl phosphate + ADP  (cytosol)
   Genes: 1157406.3.2278_30.peg

9. Fructose-Bisphosphatase, EC 3.1.3.11
   D-Fructose 1,6-bisphosphate + H2O => D-Fructose 6-phosphate + phosphate  (cytosol)
   Genes: 1157406.3.1847_9.peg

10. Glucose-6-Phosphate Isomerase, EC 5.3.1.9
   D-Glucose 6-phosphate <=> D-Fructose 6-phosphate  (cytosol)
   Genes: 1157406.3.1764_27.peg or 1157406.3.1833_27.peg

11. phosphoglucomutase, EC 5.4.2.2
   beta D-Glucose 1-phosphate <=> beta-D-glucose 6-phosphate  (cytosol)
   Genes: SQI_RS10375 or SQI_RS05140

12. Phosphoglucomutase, EC 5.4.2.2, 5.4.2.5, 5.4.2.8
   D-Glucose 1-phosphate <=> D-Glucose 6-phosphate  (cytosol)

13. Salicin 6 phosphate glucohydrolase, EC 3.2.1.86
   H2O + Salicin 6-phosphate => 2-(Hydroxymethyl)phenol + beta-D-glucose 6-phosphate  (cytosol)
   Genes: SQI_RS07130 or SQI_RS07225 or SQI_RS11860 or SQI_RS17920 or SQI_RS13610 or SQI_RS07135 or SQI_RS12685

14. Arbutin 6-phosphate glucohydrolase, EC 3.2.1.86
   Arbutin 6-phosphate + H2O => D-Glucose 6-phosphate + Hydroquinone  (cytosol)
   Genes: SQI_RS17920 or SQI_RS13610 or SQI_RS07135 or SQI_RS12685 or SQI_RS07225 or SQI_RS07130 or SQI_RS11860

15. Arbutin 6-phosphate glucohydrolase, EC 3.2.1.86
   Arbutin 6-phosphate + H2O => beta-D-glucose 6-phosphate + Hydroquinone  (cytosol)
   Genes: SQI_RS17920 or SQI_RS07135 or SQI_RS13610 or SQI_RS12685 or SQI_RS07225 or SQI_RS07130 or SQI_RS11860

16. Acetyl Coenzyme A Synthetase, EC 6.2.1.1
   Acetate + ATP + CoA => Acetyl-CoA + AMP + Diphosphate  (cytosol)

17. pyruvate dehydrogenase (dihydrolipoamide) reversible, EC 2.3.1.12
   S-Acetyldihydrolipoamide + CoA <=> Acetyl-CoA + dihydrolipoamide  (cytosol)
   Genes: SQI_RS12410

18. pyruvate dehydrogenase (dihydrolipoamide dehydrogenase), EC 1.8.1.4
   dihydrolipoamide + NAD+ => H+ + lipoamide + NADH  (cytosol)
   Genes: SQI_RS12415 or SQI_RS19700

19. alcohol dehydrogenase (ethanol), EC 1.1.1.1, 1.1.1.71
   Ethanol + NAD+ <=> Acetaldehyde + H+ + NADH  (cytosol)
   Genes: SQI_RS13745 or SQI_RS14640 or SQI_RS10100

20. 6-phospho-beta-glucosidase, EC 3.2.1.86
   6-Phospho-beta-D-glucosyl-(1,4)-D-glucose + H2O => D-Glucose 6-phosphate + D-glucose  (cytosol)
   Genes: SQI_RS11860 or SQI_RS07225 or SQI_RS07130 or SQI_RS07135 or SQI_RS13610 or SQI_RS12685 or SQI_RS17920

21. aldose 1-epimerase (glucose), reversible, EC 5.1.3.3
   beta D-glucose <=> D-glucose  (cytosol)
   Genes: SQI_RS11010 or SQI_RS10370

22. Hexokinase (D-Glucose:ATP), EC 2.7.1.1, 2.7.1.2
   ATP + D-glucose => ADP + D-Glucose 6-phosphate + H+  (cytosol)
   Genes: SQI_RS18795

23. Enolase, EC 4.2.1.11
   D-Glycerate 2-phosphate <=> H2O + Phosphoenolpyruvate  (cytosol)
   Genes: 1157406.3.2276_3.peg

24. Pyruvate Kinase, EC 2.7.1.40
   ADP + H+ + Phosphoenolpyruvate => ATP + Pyruvate  (cytosol)
   Genes: 1157406.3.1406_36.peg

25. L-Lactate Dehydrogenase, EC 1.1.1.27
   L-lactate + NAD+ <=> H+ + NADH + Pyruvate  (cytosol)
   Genes: SQI_RS06960 or SQI_RS08885

26. Pyruvate,phosphate dikinase., EC 2.7.9.1
   ATP + phosphate + Pyruvate => AMP + H+ + Phosphoenolpyruvate + Diphosphate  (cytosol)
   Genes: SQI_RS10710

27. fructose-1-phosphate kinase, EC 2.7.1.56
   ATP + D-Fructose 1-phosphate => ADP + D-Fructose 1,6-bisphosphate + H+  (cytosol)
   Genes: (SQI_RS09265 or SQI_RS09145) and (SQI_RS14550 or SQI_RS09145)

28. ATPD-glucose 6-phosphotransferase, EC 2.7.1.1
   ATP + beta D-glucose => ADP + beta-D-glucose 6-phosphate + H+  (cytosol)
   Genes: SQI_RS18795

29. Phosphofructokinase, EC 2.7.1.11
   ATP + D-Tagatose 6-phosphate => ADP + H+ + D-Tagatose 1,6-biphosphate  (cytosol)
   Genes: ((SQI_RS09145 or SQI_RS14550) and (SQI_RS09145 or SQI_RS09265)) or SQI_RS10815

30. Phosphoglycerate Mutase, EC 5.4.2.1, 5.4.2.11, 5.4.2.12
   D-Glycerate 2-phosphate <=> 3-Phospho-D-glycerate  (cytosol)
   Genes: 1157406.3.516_33.peg

Genes: SQI_RS17920, SQI_RS13610, SQI_RS12685, SQI_RS07135, SQI_RS07225, SQI_RS07130, SQI_RS11860, SQI_RS13745, SQI_RS14640, SQI_RS10100, 1157406.3.2276_3.peg, 1157406.3.1523_5.peg, 1157406.3.1847_9.peg, SQI_RS09265, SQI_RS09145, SQI_RS14550, SQI_RS12710, SQI_RS11010, SQI_RS10370, SQI_RS18795, SQI_RS06960, SQI_RS08885, SQI_RS12410, SQI_RS12415, SQI_RS19700, 1157406.3.1405_22.peg, SQI_RS10815, 1157406.3.1764_27.peg, 1157406.3.1833_27.peg, 1157406.3.2278_30.peg, 1157406.3.516_33.peg, SQI_RS10375, SQI_RS05140, SQI_RS10710, 1157406.3.1406_36.peg, 1157406.3.2277_45.peg